One subsystem of bin13.mdl (vicru93/Community-scale-metabolic-modelling-in-AD), a genome-scale metabolic model of an organism or community that the file does not name: 5 reactions and 9 genes.
The model file names no subsystems; reactions are grouped by the subsystem or pathway that their identifiers have in BiGG, VMH, KEGG or MetaCyc, so a group may be only a fragment of its pathway.

1. 2,5-Diaminopyrimidine nucleoside triphosphate mutase, EC 3.5.4.16
   2,5-Diaminopyrimidine nucleoside triphosphate <-> 2,5-Diamino-6-(5'-triphosphoryl-3',4'-trihydroxy-2'-oxopentyl)- amino-4-oxopyrimidine  (cytosol)
   Genes: bin13.fa_assembly.RAST.CDS.2189_mRNA and bin13.fa_assembly.RAST.CDS.2189

2. 2-Amino-4-hydroxy-6-(erythro-1,2,3-trihydroxypropyl) dihydropteridine triphosphate hydrolase, EC 3.5.4.16
   2,5-Diamino-6-(5'-triphosphoryl-3',4'-trihydroxy-2'-oxopentyl)- amino-4-oxopyrimidine -> H2O + 7,8-Dihydroneopterin 3'-triphosphate  (cytosol)
   Genes: bin13.fa_assembly.RAST.CDS.2758

3. 7,8-dihydroneopterin 3'-triphosphate acetaldehyde-lyase (6-carboxy-5,6,7,8-tetrahydropterin and triphosphate-forming), EC 4.1.2.50
   H2O + 7,8-Dihydroneopterin 3'-triphosphate <-> H+ + Acetaldehyde + Triphosphate + 2-amino-4-oxo-3,4,5,6,7,8-hexahydropteridine-6-carboxylate  (cytosol)
   Genes: bin13.fa_assembly.RAST.CDS.2532_mRNA and bin13.fa_assembly.RAST.CDS.2532

4. 6-carboxy-5,6,7,8-tetrahydropterin ammonia-lyase, EC 4.3.99.3
   H+ + 2-amino-4-oxo-3,4,5,6,7,8-hexahydropteridine-6-carboxylate -> NH3 + 2-amino-4-oxo-4,7-dihydro-3H-pyrrolo[2,3-d]pyrimidine-5-carboxylate  (cytosol)
   Genes: bin13.fa_assembly.RAST.CDS.2533_mRNA and bin13.fa_assembly.RAST.CDS.2533

5. 7-carboxy-7-carbaguanine:ammonia ligase (ADP-forming), EC 6.3.4.20
   ATP + NH3 + 2-amino-4-oxo-4,7-dihydro-3H-pyrrolo[2,3-d]pyrimidine-5-carboxylate -> H2O + ADP + Phosphate + H+ + 7-Cyano-7-deazaguanine  (cytosol)
   Genes: bin13.fa_assembly.RAST.CDS.2535_mRNA and bin13.fa_assembly.RAST.CDS.2535

Genes: bin13.fa_assembly.RAST.CDS.2758, bin13.fa_assembly.RAST.CDS.2189_mRNA, bin13.fa_assembly.RAST.CDS.2189, bin13.fa_assembly.RAST.CDS.2535_mRNA, bin13.fa_assembly.RAST.CDS.2535, bin13.fa_assembly.RAST.CDS.2533_mRNA, bin13.fa_assembly.RAST.CDS.2533, bin13.fa_assembly.RAST.CDS.2532_mRNA, bin13.fa_assembly.RAST.CDS.2532

Subsystem: Folate biosynthesis